Methionine Metabolism in Achromobacter xylosoxidans
Subsystem of Achromobacter xylosoxidans GCA_001566985.1 (cristalzucsd/Achromobacter_xylosoxidans), a genome-scale metabolic model of Achromobacter xylosoxidans. It holds 16 reactions and 15 genes.
The model file names no subsystems; reactions are grouped by the subsystem or pathway that their identifiers have in BiGG, VMH, KEGG or MetaCyc, so a group may be only a fragment of its pathway.

- L-Homoserine + Succinyl-CoA → O-Succinyl-L-homoserine + CoA in the cytoplasm. Homoserine O-succinyltransferase (EC 2.3.1.46), no gene assigned.
- L-Cysteine + O-Succinyl-L-homoserine → H+ + L-Cystathionine + Succinate in the cytoplasm. O-succinylhomoserine lyase (L-cysteine) (EC 2.5.1.48), encoded by G_KXJ66578__46__1 [KXJ66578.1].
- L-Cystathionine + H2O → Ammonium + Pyruvate + L-Homocysteine in the cytoplasm. Cystathionine b-lyase (EC 4.4.1.8), encoded by G_KXJ66563__46__1 [KXJ66563.1] or G_KXJ66416__46__1 [KXJ66416.1].
- 5-Methyltetrahydrofolate + L-Homocysteine → H+ + L-Methionine + 5,6,7,8-Tetrahydrofolate in the cytoplasm. Methionine synthase (EC 2.1.1.13), encoded by G_KXJ65329__46__1 [KXJ65329.1] or G_KXJ63435__46__1 [KXJ63435.1] or G_KXJ67759__46__1 [KXJ67759.1] or G_KXJ65883__46__1 [KXJ65883.1].
- L-Methionine + ATP + H2O → Phosphate + S-Adenosyl-L-methionine + Diphosphate in the cytoplasm. Methionine adenosyltransferase (EC 2.5.1.6), encoded by G_KXJ66935__46__1 [KXJ66935.1].
- L-Methionine + Hydrogen peroxide → H2O + L-methionine-R-sulfoxide in the cytoplasm. Methionine oxidation 2 (spontaneous), encoded by G_KXJ64084__46__1 [KXJ64084.1] or G_KXJ65331__46__1 [KXJ65331.1].
- Reduced thioredoxin + L-methionine-R-sulfoxide → L-Methionine + Oxidized thioredoxin + H2O in the cytoplasm. L-methionine-R-sulfoxide reductase (EC 1.8.4.14), encoded by G_KXJ64295__46__1 [KXJ64295.1] or G_KXJ63156__46__1 [KXJ63156.1] or (G_KXJ64295__46__1 [KXJ64295.1] and G_KXJ63156__46__1 [KXJ63156.1]) or G_KXJ64091__46__1 [KXJ64091.1].
- Acetyl-CoA + L-Methionine ⇌ H+ + N-Acetylmethionine + CoA in the cytoplasm. L-amino acid N-acyltransferase, encoded by G_KXJ64932__46__1 [KXJ64932.1].
- S-Adenosyl-L-homocysteine + H2O → S-Ribosyl-L-homocysteine + Adenine in the cytoplasm. S-adenosylhomocysteine nucleosidase (EC 3.2.2.9), no gene assigned.
- S-Ribosyl-L-homocysteine → 4,5-dihydroxy-2,3-pentanedione + L-Homocysteine in the cytoplasm. S-ribosylhomocysteine cleavage enzyme (EC 4.4.1.21), no gene assigned.
- 4,5-dihydroxy-2,3-pentanedione + ATP → H+ + ADP + (4S)-4-hydroxy-5-phosphonooxypentane-2,3-dione in the cytoplasm. Autoinducer-2 kinase, encoded by G_KXJ65283__46__1 [KXJ65283.1].
- (4S)-4-hydroxy-5-phosphonooxypentane-2,3-dione → 3-hydroxy-5-phosphonooxypentane-2,4-dione in the cytoplasm. Phospho-AI-2 isomerase, no gene assigned.
- 3-hydroxy-5-phosphonooxypentane-2,4-dione + CoA → Dihydroxyacetone phosphate + Acetyl-CoA in the cytoplasm. 3-hydroxy-2,4-pentadione 5-phosphate thiolase, no gene assigned.
- 4,5-dihydroxy-2,3-pentanedione → (2R,4S)-2-methyl-2,4-dihydroxydihydrofuran-3-one in the cytoplasm. 4,5-dihydroxy-2,3-pentanedione cyclization (spontaneous), spontaneous (no gene).
- (2R,4S)-2-methyl-2,4-dihydroxydihydrofuran-3-one + H2O → (2R,4S)-2-methyl-2,3,3,4-tetrahydroxytetrahydrofuran in the cytoplasm. (2R,4S)-2-methyl-2,3,3,4-tetrahydroxytetrahydrofuran synthesis (spontaneous), spontaneous (no gene).
- Reduced thioredoxin + L-Methionine Sulfoxide → L-Methionine + Oxidized thioredoxin + H2O in the cytoplasm. L-methionine-S-oxide reductase (EC 1.8.4.14, 1.8.4.13), encoded by G_KXJ64295__46__1 [KXJ64295.1] or G_KXJ63156__46__1 [KXJ63156.1] or (G_KXJ64295__46__1 [KXJ64295.1] and G_KXJ63156__46__1 [KXJ63156.1]) or G_KXJ64091__46__1 [KXJ64091.1].

Genes: G_KXJ66935__46__1, G_KXJ66563__46__1, G_KXJ66416__46__1, G_KXJ65329__46__1, G_KXJ63435__46__1, G_KXJ67759__46__1, G_KXJ65883__46__1, G_KXJ64295__46__1, G_KXJ63156__46__1, G_KXJ64091__46__1, G_KXJ64084__46__1, G_KXJ65331__46__1, G_KXJ65283__46__1, G_KXJ64932__46__1, G_KXJ66578__46__1